One subsystem of Path2Models BMID000000142448, a genome-scale metabolic model of Mycobacterium tuberculosis (strain ATCC 35801 / TMC 107 / Erdman): 28 reactions and 19 genes.
The model assigns no subsystems; reactions are grouped by the KEGG pathway of their KEGG reaction, so a group may be only a fragment of its pathway. Arrows are two-way because the pipeline did not curate directions.

reaction | equation | compartment | EC | gene rule | PMID
L-serine hydro-lyase [adding 1-C-(indol-3-yl)glycerol 3-phosphate; L-tryptophan and glyceraldehyde-3-phosphate-forming] | H2O + D-glyceraldehyde 3-phosphate + L-tryptophan zwitterion <-> L-serine + (1S,2R)-1-C-(indol-3-yl)glycerol 3-phosphate(2-) | intracellular | 4.2.1.20 | ERDMAN_1772 or ERDMAN_1773 | -
(1S,2R)-1-C-(indol-3-yl)glycerol 3-phosphate D-glyceraldehyde-3-phosphate-lyase | indole + D-glyceraldehyde 3-phosphate <-> (1S,2R)-1-C-(indol-3-yl)glycerol 3-phosphate(2-) | intracellular | 4.1.2.8, 4.2.1.20 | ERDMAN_1773 | -
1-(2-Carboxyphenylamino)-1-deoxy-D-ribulose-5-phosphate carboxy-lyase(cyclizing) | H(+) + 1-(2-carboxylatophenylamino)-1-deoxy-D-ribulose 5-phosphate(3-) <-> CO(2) + H2O + (1S,2R)-1-C-(indol-3-yl)glycerol 3-phosphate(2-) | intracellular | 4.1.1.48 | ERDMAN_1771 | -
prephenate hydro-lyase (decarboxylating; phenylpyruvate-forming) | H(+) + prephenate <-> CO(2) + H2O + keto-phenylpyruvate | intracellular | 1.3.1.12, 4.2.1.51, 4.2.1.91 | ERDMAN_4205 | -
L-arogenate hydro-lyase (decarboxylating; L-phenylalanine-forming) | H(+) + L-arogenate(1-) <-> CO(2) + H2O + L-phenylalanine | intracellular | 4.2.1.51, 4.2.1.91 | ERDMAN_4205 | -
Prephenate:NAD+ oxidoreductase(decarboxylating) | prephenate + NAD(+) <-> NADH(2-) + CO(2) + 3-(4-hydroxyphenyl)pyruvate | intracellular | 1.3.1.12, 1.3.1.43, 1.3.1.52 | ERDMAN_4115 | -
L-tyrosine:2-oxoglutarate aminotransferase | 2-oxoglutarate + L-tyrosine zwitterion <-> 3-(4-hydroxyphenyl)pyruvate + L-glutamate | intracellular | 2.6.1.1, 2.6.1.5, 2.6.1.57, 2.6.1.9 | ERDMAN_1760 or ERDMAN_2452 or ERDMAN_4137 | -
Prephenate:NADP+ oxidoreductase(decarboxylating) | CO(2) + 3-(4-hydroxyphenyl)pyruvate + NADPH <-> NADP(+) + prephenate | intracellular | 1.3.1.13, 1.3.1.43 | ERDMAN_4115 | -
Shikimate:NADP+ 3-oxidoreductase | H(+) + NADPH + 3-Dehydroshikimate <-> NADP(+) + shikimate | intracellular | 1.1.1.25, 1.1.1.282 | ERDMAN_2810 | -
ATP:shikimate 3-phosphotransferase | H(+) + 3-phosphoshikimate + ADP <-> ATP + shikimate | intracellular | 2.7.1.71 | ERDMAN_2795 | -
Shikimate:pyrroloquinoline-quinone 3-oxidoreductase | 3-Dehydroshikimate + pyrroloquinoline quinol(3-) <-> pyrroloquinoline quinone + shikimate | intracellular | 1.1.5.8, 1.1.99.25 | ERDMAN_2810 | -
shikimate:NAD+ 3-oxidoreductase | H(+) + NADH(2-) + 3-Dehydroshikimate <-> shikimate + NAD(+) | intracellular | 1.1.1.-, 1.1.1.25, 1.1.1.282 | ERDMAN_2810 | -
L-phenylalanine:NAD+ oxidoreductase (deaminating) | H2O + NAD(+) + L-phenylalanine <-> H(+) + NADH(2-) + NH4(+) + keto-phenylpyruvate | intracellular | 1.4.1.20, 1.4.1.9 | ERDMAN_1760 or ERDMAN_2452 or ERDMAN_4137 | -
chorismate pyruvate-lyase (amino-accepting; anthranilate-forming) | H(+) + anthranilate + H2O + pyruvate <-> NH4(+) + chorismate(2-) | intracellular | 4.1.3.27 | ERDMAN_1769 | -
5-O-(1-Carboxyvinyl)-3-phosphoshikimate phosphate-lyase (chorismate-forming) | chorismate(2-) + phosphate <-> 5-O-(1-carboxylatovinyl)-3-phosphonatoshikimate | intracellular | 4.2.3.5 | ERDMAN_2796 | -
Phosphoenolpyruvate:3-phosphoshikimate 5-O-(1-carboxyvinyl)-transferase | 3-phosphoshikimate + phosphoenolpyruvate <-> 5-O-(1-carboxylatovinyl)-3-phosphonatoshikimate + phosphate | intracellular | 2.5.1.19 | ERDMAN_3540 | -
Chorismate pyruvate-lyase (amino-accepting) | H(+) + anthranilate + pyruvate + L-glutamate <-> chorismate(2-) + L-glutamine zwitterion | intracellular | 4.1.3.27 | ERDMAN_1769 | -
Chorismate pyruvatemutase | chorismate(2-) <-> prephenate | intracellular | 5.4.99.5 | ERDMAN_1050 or ERDMAN_2077 | -
L-Phenylalanine:oxygen oxidoreductase (deaminating) | H2O + dioxygen + L-phenylalanine <-> NH4(+) + keto-phenylpyruvate + hydrogen peroxide | intracellular | 1.4.3.2 | ERDMAN_1760 or ERDMAN_2452 or ERDMAN_4137 | -
L-Tyrosine:oxygen oxidoreductase (deaminating) | H(+) + H2O + dioxygen + L-tyrosine zwitterion <-> H(+) + NH4(+) + 3-(4-hydroxyphenyl)pyruvate + hydrogen peroxide | intracellular | 1.4.3.2 | ERDMAN_1760 or ERDMAN_2452 or ERDMAN_4137 | -
L-tyrosine:pyruvate aminotransferase | pyruvate + L-tyrosine zwitterion <-> 3-(4-hydroxyphenyl)pyruvate + L-alanine zwitterion | intracellular | 2.6.1.58 | ERDMAN_1760 or ERDMAN_2452 or ERDMAN_4137 | -
L-phenylalanine:pyruvate aminotransferase | pyruvate + L-phenylalanine <-> keto-phenylpyruvate + L-alanine zwitterion | intracellular | 2.6.1.58 | ERDMAN_1760 or ERDMAN_2452 or ERDMAN_4137 | -
L-Phenylalanine:2-oxoglutarate aminotransferase | 2-oxoglutarate + L-phenylalanine <-> keto-phenylpyruvate + L-glutamate | intracellular | 2.6.1.1, 2.6.1.24, 2.6.1.42, 2.6.1.5, 2.6.1.57, 2.6.1.58, 2.6.1.60, 2.6.1.7, 2.6.1.9 | ERDMAN_1760 or ERDMAN_2452 or ERDMAN_4137 | -
L-serine hydro-lyase (adding indole; L-tryptophan-forming) | H2O + L-tryptophan zwitterion <-> indole + L-serine | intracellular | 4.2.1.122, 4.2.1.20 | ERDMAN_1772 or ERDMAN_1773 | -
Phosphoenolpyruvate:D-erythrose-4-phosphate C-(1-carboxyvinyl)transferase (phosphate hydrolysing, 2-carboxy-2-oxoethyl-forming) | H2O + D-erythrose 4-phosphate(2-) + phosphoenolpyruvate <-> 7-phospho-2-dehydro-3-deoxy-D-arabino-heptonate + phosphate | intracellular | 2.5.1.54, 4.1.2.15 | ERDMAN_2395 | -
2-Dehydro-3-deoxy-D-arabino-heptonate 7-phosphate phosphate-lyase (cyclyzing) | (-)-3-dehydroquinate + phosphate <-> 7-phospho-2-dehydro-3-deoxy-D-arabino-heptonate | intracellular | 4.2.3.4, 4.6.1.3 | ERDMAN_2794 | -
N-(5-Phospho-beta-D-ribosyl)anthranilate ketol-isomerase | N-(5-phosphonato-beta-D-ribosyl)anthranilate <-> 1-(2-carboxylatophenylamino)-1-deoxy-D-ribulose 5-phosphate(3-) | intracellular | 5.3.1.24 | ERDMAN_1763 | -
3-Dehydroquinate hydro-lyase | H2O + 3-Dehydroshikimate <-> (-)-3-dehydroquinate | intracellular | 4.2.1.10 | ERDMAN_2793 | -

Subsystem: Phenylalanine, tyrosine and tryptophan biosynthesis